chitin derivatives degradation in an organism or community that the file does not name
Subsystem of HS (PaulineGHG/aucomana), a genome-scale metabolic model of an organism or community that the file does not name. It holds 3 reactions and 5 genes.

- α-D-glucosamine 6-phosphate + H2O ⇌ β-D-fructofuranose 6-phosphate + ammonium in the cytosol. glucosamine-6-phosphate isomerase/6-phosphogluconolactonase, encoded by (CP000802_1_0721) or (CP000802_1_3932).
- N-Acetyl-D-glucosamine + ATP → N-acetyl-D-glucosamine 6-phosphate + H+ + ADP in the cytosol. N-acetylglucosamine kinase, encoded by CP000802_1_1236.
- N-acetyl-D-glucosamine 6-phosphate + H2O → D-glucosamine 6-phosphate + acetate in the cytosol. N-acetylglucosamine-6-phosphate deacetylase, encoded by (CP000802_1_0720) or (CP000802_1_3327).